One subsystem of Rhodosporidium toruloides-GEM_v1.3.0 (ranaabarghout/kinGEMs), a genome-scale metabolic model of Rhodotorula toruloides NP11: 71 reactions and 52 genes.
The model file names no subsystems; reactions are grouped by the subsystem or pathway that their identifiers have in BiGG, VMH, KEGG or MetaCyc, so a group may be only a fragment of its pathway.

reaction | equation | compartment | EC | gene rule | PMID
3-methyl-2-oxobutanoate decarboxylase | 3-methyl-2-oxobutanoate + H+ => CO2 + isobutyraldehyde | cytoplasm | 4.1.1.-, 4.1.1.1, 4.1.1.43, 4.1.1.74 | RHTO_00098 | -
aldehyde dehydrogenase (isobutyl alcohol, NAD) | H+ + isobutyraldehyde + NADH => isobutanol + NAD | cytoplasm | 1.1.1.-, 1.1.1.1, 1.1.1.284 | RHTO_03062 or RHTO_03098 or RHTO_03559 | -
aldehyde dehydrogenase (isobutyl alcohol, NADP) | H+ + isobutyraldehyde + NADPH => isobutanol + NADP(+) | cytoplasm | 1.1.1.2 | RHTO_01922 or RHTO_01930 or RHTO_07249 or RHTO_07889 | -
aldehyde dehydrogenase (acetaldehyde, NADP) | acetaldehyde + H2O + NADP(+) => acetate + 2 H+ + NADPH | cytoplasm | 1.2.1.4 | RHTO_04310 or RHTO_04425 or RHTO_05838 | -
acetyl-CoA synthetase | acetate + ATP + CoA => acetyl-CoA + AMP + diphosphate | cytoplasm | 6.2.1.1 | RHTO_08027 | -
aldehyde dehydrogenase (indole-3-acetaldehyde, NADP) | H2O + indol-3-ylacetaldehyde + NADP(+) => 2 H+ + indole-3-acetate + NADPH | cytoplasm | 1.2.1.4 | RHTO_04310 or RHTO_04425 or RHTO_05838 | -
3-methyl-2-oxopentanoate decarboxylase | (S)-3-methyl-2-oxopentanoate + H+ => 2-methylbutanal + CO2 | cytoplasm | 4.1.1.-, 4.1.1.1, 4.1.1.43, 4.1.1.74 | RHTO_00098 | -
aldehyde dehydrogenase (2-methylbutanol, NAD) | 2-methylbutanal + H+ + NADH => 2-methylbutanol + NAD | cytoplasm | 1.1.1.-, 1.1.1.1, 1.1.1.284 | RHTO_03062 or RHTO_03098 or RHTO_03559 | -
aldehyde dehydrogenase (2-methylbutanol, NADP) | 2-methylbutanal + H+ + NADPH => 2-methylbutanol + NADP(+) | cytoplasm | 1.1.1.-, 1.1.1.2 | RHTO_00641 or RHTO_01922 or RHTO_01930 or RHTO_03963 or RHTO_06555 or RHTO_07249 or RHTO_07889 | -
4-methyl-2-oxopentanoate decarboxylase | 4-methyl-2-oxopentanoate + H+ => 3-methylbutanal + CO2 | cytoplasm | 4.1.1.- | RHTO_00098 | -
aldehyde dehydrogenase (isoamyl alcohol, NAD) | 3-methylbutanal + H+ + NADH => isoamylol + NAD | cytoplasm | 1.1.1.-, 1.1.1.1, 1.1.1.284 | RHTO_03062 or RHTO_03098 or RHTO_03559 | -
aldehyde dehydrogenase (isoamyl alcohol, NADP) | 3-methylbutanal + H+ + NADPH => isoamylol + NADP(+) | cytoplasm | 1.1.1.2 | RHTO_01922 or RHTO_01930 or RHTO_07249 or RHTO_07889 | -
acetyl-CoA synthetase nuclear | acetate + ATP + CoA => acetyl-CoA + AMP + diphosphate | nucleus | 6.2.1.1 | RHTO_08027 | -
mitochondrial alcohol dehydrogenase | acetaldehyde + H+ + NADH => ethanol + NAD | mitochondrion | 1.1.1.1 | RHTO_03062 or RHTO_03098 or RHTO_04708 | -
aldehyde dehydrogenase (2-methylbutanol, NAD) | 2-methylbutanal + H+ + NADH => 2-methylbutanol + NAD | mitochondrion | 1.1.1.1 | RHTO_03062 or RHTO_03098 or RHTO_04708 | -
aldehyde dehydrogenase (2-phenylethanol, NAD) | H+ + NADH + phenylacetaldehyde => 2-phenylethanol + NAD | cytoplasm | 1.1.1.-, 1.1.1.1, 1.1.1.284 | RHTO_03062 or RHTO_03098 or RHTO_03559 | -
aldehyde dehydrogenase (2-phenylethanol, NAD) | H+ + NADH + phenylacetaldehyde => 2-phenylethanol + NAD | mitochondrion | 1.1.1.1 | RHTO_03062 or RHTO_03098 or RHTO_04708 | -
aldehyde dehydrogenase (2-phenylethanol, NADP) | H+ + NADPH + phenylacetaldehyde => 2-phenylethanol + NADP(+) | cytoplasm | 1.1.1.2 | RHTO_01922 or RHTO_01930 or RHTO_07249 or RHTO_07889 | -
aldehyde dehydrogenase (3-aminopropanal, NAD) | 3-aminopropanal + H2O + NAD => beta-alanine + 2 H+ + NADH | cytoplasm | 1.2.1.3 | RHTO0S_21e01882g or RHTO_04310 or RHTO_04425 or RHTO_05680 or RHTO_05838 | -
aldehyde dehydrogenase (acetylaldehyde, NAD) | acetaldehyde + H2O + NAD => acetate + 2 H+ + NADH | mitochondrion | 1.2.1.5 | RHTO_02062 or RHTO_04310 or RHTO_04425 or RHTO_05838 | -
acetyl-CoA synthetase | acetate + ATP + CoA => acetyl-CoA + AMP + diphosphate | mitochondrion | 6.2.1.1 | RHTO_08027 | -
aldehyde dehydrogenase (acetylaldehyde, NADP) | acetaldehyde + H2O + NADP(+) => acetate + 2 H+ + NADPH | mitochondrion | 1.2.1.5 | RHTO_02062 or RHTO_04310 or RHTO_04425 or RHTO_05838 | -
aldehyde dehydrogenase (indole-3-acetaldehyde, NAD) | H2O + indol-3-ylacetaldehyde + NAD => 2 H+ + indole-3-acetate + NADH | mitochondrion | 1.2.1.5 | RHTO_02062 or RHTO_04310 or RHTO_04425 or RHTO_05838 | -
aldehyde dehydrogenase (indole-3-acetaldehyde, NADP) | H2O + indol-3-ylacetaldehyde + NADP(+) => 2 H+ + indole-3-acetate + NADPH | mitochondrion | 1.2.1.5 | RHTO_02062 or RHTO_04310 or RHTO_04425 or RHTO_05838 | -
aldehyde dehydrogenase (isoamyl alcohol, NAD) | 3-methylbutanal + H+ + NADH => isoamylol + NAD | mitochondrion | 1.1.1.1 | RHTO_03062 or RHTO_03098 or RHTO_04708 | -
aldehyde dehydrogenase (isobutyl alcohol, NAD) | H+ + isobutyraldehyde + NADH => isobutanol + NAD | mitochondrion | 1.1.1.1 | RHTO_03062 or RHTO_03098 or RHTO_04708 | -
aldehyde dehydrogenase (phenylacetaldehyde, NAD) | H2O + NAD + phenylacetaldehyde => 2 H+ + NADH + phenylacetic acid | cytoplasm | 1.2.1.3 | RHTO_04310 or RHTO_04425 or RHTO_05838 | -
aldehyde dehydrogenase (tryptophol, NAD) | H+ + indol-3-ylacetaldehyde + NADH => NAD + tryptophol | mitochondrion | 1.1.1.1 | RHTO_03062 or RHTO_03098 or RHTO_04708 | -
Aminobutyraldehyde dehydrogenase | 4-aminobutanal + H2O + NAD => gamma-aminobutyrate + 2 H+ + NADH | mitochondrion | 1.2.1.5 | RHTO_02062 or RHTO_04310 or RHTO_04425 or RHTO_05838 | -
D-fructose 1-phosphate D-glyceraldehyde-3-phosphate-lyase | D-fructose 1-phosphate => D-glyceraldehyde + dihydroxyacetone phosphate | cytoplasm | 4.1.2.13 | RHTO_03043 | -
triose-phosphate isomerase | dihydroxyacetone phosphate => glyceraldehyde 3-phosphate | cytoplasm | 5.3.1.1 | RHTO_01329 | -
glyceraldehyde-3-phosphate dehydrogenase | glyceraldehyde 3-phosphate + NAD + phosphate => 1,3-bisphospho-D-glycerate + H+ + NADH | cytoplasm | 1.2.1.12 | RHTO0S_19e00408g or RHTO_01292 or RHTO_03746 | -
diphosphoglyceromutase | 1,3-bisphospho-D-glycerate => 2,3-bisphospho-D-glyceric acid + H+ | cytoplasm | 5.4.2.11 | RHTO_07773 | -
phosphoglycerate kinase | 1,3-bisphospho-D-glycerate + ADP => 3-phosphonato-D-glycerate(3-) + ATP | cytoplasm | 2.7.2.3 | RHTO0S_30e00254g or RHTO_00033 | -
phosphoglycerate mutase | 3-phosphonato-D-glycerate(3-) => 2-phospho-D-glyceric acid | cytoplasm | 5.4.2.11 | RHTO_04793 or RHTO_07535 or RHTO_07773 | -
enolase | 2-phospho-D-glyceric acid => H2O + phosphoenolpyruvate | cytoplasm | 4.2.1.11 | RHTO_00323 | -
pyruvate kinase | ADP + H+ + phosphoenolpyruvate => ATP + pyruvate | cytoplasm | 2.7.1.40 | RHTO_01610 | -
pyruvate decarboxylase | H+ + pyruvate => acetaldehyde + CO2 | cytoplasm | 4.1.1.-, 4.1.1.1, 4.1.1.43, 4.1.1.74 | RHTO_00098 | -
acetaldehyde condensation | 2 acetaldehyde => (R)-acetoin | cytoplasm | 4.1.1.-, 4.1.1.1, 4.1.1.43, 4.1.1.74 | RHTO_00098 | -
pyruvate decarboxylase (acetoin-forming) | acetaldehyde + H+ + pyruvate => (R)-acetoin + CO2 | cytoplasm | 4.1.1.-, 4.1.1.1, 4.1.1.43, 4.1.1.74 | RHTO_00098 | -
alcohol dehydrogenase, (acetaldehyde to ethanol) | acetaldehyde + H+ + NADH => ethanol + NAD | cytoplasm | 1.1.1.1 | RHTO_03062 or RHTO_03098 | -
alcohol dehydrogenase (ethanol to acetaldehyde) | ethanol + NAD => acetaldehyde + H+ + NADH | cytoplasm | 1.1.1.1 | RHTO_03062 | -
acetaldehyde dehydrogenase | acetaldehyde + H2O + NAD => acetate + H+ + NADH | cytoplasm | 1.2.1.3 | RHTO0S_21e01882g or RHTO_02062 or RHTO_04310 or RHTO_04425 or RHTO_05680 or RHTO_05838 | -
formaldehyde dehydrogenase | formaldehyde + glutathione + NAD => H+ + NADH + S-formylglutathione | cytoplasm | 1.1.1.-, 1.1.1.1, 1.1.1.284 | RHTO_03559 | -
glycine cleavage system | L-glycine + NAD + THF => 5,10-methylenetetrahydrofolate + ammonium + CO2 + NADH | mitochondrion | 1.4.4.2, 1.8.1.4, 2.1.2.10 | RHTO_02808 and RHTO_01709 and RHTO_07893 and RHTO_06925 | -
hexokinase (D-fructose:ATP) | ATP + D-fructose => ADP + D-fructose 6-phosphate + H+ | cytoplasm | 2.7.1.1 | RHTO_06072 or RHTO_06870 | -
phosphofructokinase | ATP + D-fructose 6-phosphate => ADP + D-fructose 1,6-bisphosphate + H+ | cytoplasm | 2.7.1.11 | RHTO_00494 | -
fructose-bisphosphatase | D-fructose 1,6-bisphosphate + H2O => D-fructose 6-phosphate + phosphate | cytoplasm | 3.1.3.11 | RHTO_03046 | -
fructose-bisphosphate aldolase | D-fructose 1,6-bisphosphate => dihydroxyacetone phosphate + glyceraldehyde 3-phosphate | cytoplasm | 4.1.2.13 | RHTO_03043 | -
hexokinase (D-glucose:ATP) | ATP + D-glucose => ADP + D-glucose 6-phosphate + H+ | cytoplasm | 2.7.1.1, 2.7.1.2 | RHTO_06072 or RHTO_06870 | -
glucose-6-phosphate isomerase | D-glucose 6-phosphate => D-fructose 6-phosphate | cytoplasm | 5.3.1.9 | RHTO_04058 | -
phosphoglucomutase | D-glucose 6-phosphate => D-glucose 1-phosphate | cytoplasm | 5.4.2.2 | RHTO_07820 | -
hexokinase (D-mannose:ATP) | ATP + D-mannose => ADP + D-mannose 6-phosphate + H+ | cytoplasm | 2.7.1.1 | RHTO_06072 or RHTO_06870 | -
indole-3-pyruvate decarboxylase | H+ + indole-3-pyruvate => CO2 + indol-3-ylacetaldehyde | cytoplasm | 4.1.1.-, 4.1.1.1, 4.1.1.43, 4.1.1.74 | RHTO_00098 | -
aldehyde dehydrogenase (tryptophol, NAD) | H+ + indol-3-ylacetaldehyde + NADH => NAD + tryptophol | cytoplasm | 1.1.1.-, 1.1.1.1, 1.1.1.284 | RHTO_03062 or RHTO_03098 or RHTO_03559 | -
phosphoenolpyruvate carboxykinase | ATP + oxaloacetate => ADP + CO2 + phosphoenolpyruvate | cytoplasm | 4.1.1.49 | RHTO_07480 | -
phosphopentomutase | alpha-D-ribose 1-phosphate(2-) => ribose-5-phosphate | cytoplasm | 5.4.2.2, 5.4.2.7 | RHTO_01766 or RHTO_07820 | -
pyruvate dehydrogenase | CoA + NAD + pyruvate => acetyl-CoA + CO2 + NADH | mitochondrion | 1.2.4.1, 1.8.1.4, 2.3.1.12 | RHTO_07250 and RHTO_01852 and RHTO_07893 and RHTO_01754 and RHTO_03543 | -
tetrahydrofolate aminomethyltransferase | 5,10-methenyl-THF + H2O => 5-formyltetrahydrofolic acid + H+ | mitochondrion | 1.4.4.2, 1.8.1.4, 2.1.2.10 | RHTO_02808 and RHTO_01709 and RHTO_07893 and RHTO_06925 | -
UDPglucose 4-epimerase | UDP-D-glucose => UDP-D-galactose | cytoplasm | 5.1.3.2, 5.1.3.3 | RHTO_00391 | -
glycine-cleavage complex (lipoamide) | H+ + L-glycine + lipoamide => CO2 + S(8)-aminomethyldihydrolipoamide | mitochondrion | 1.4.4.2, 1.8.1.4, 2.1.2.10 | RHTO_02808 and RHTO_01709 and RHTO_07893 and RHTO_06925 | -
glycine-cleavage system (lipoamide) | S(8)-aminomethyldihydrolipoamide + THF => 5,10-methylenetetrahydrofolate + ammonium + dihydrolipoamide | mitochondrion | 1.4.4.2, 1.8.1.4, 2.1.2.10 | RHTO_02808 and RHTO_01709 and RHTO_07893 and RHTO_06925 | -
glycine-cleavage complex (lipoamide) | dihydrolipoamide + NAD => H+ + lipoamide + NADH | mitochondrion | 1.2.4.2, 1.4.4.2, 1.8.1.4, 2.1.2.10, 2.3.1.61 | (RHTO_02312 and RHTO_07893 and RHTO_04225) or (RHTO_02312 and RHTO_07893 and RHTO_07860) or (RHTO_02808 and RHTO_01709 and RHTO_07893 and RHTO_06925) or RHTO_07860 | -
oxoglutarate dehydrogenase (lipoamide) | 2-oxoglutarate + H+ + lipoamide => CO2 + S(8)-succinyldihydrolipoamide | mitochondrion | 1.2.4.2, 1.8.1.4, 2.3.1.61 | RHTO_02312 and RHTO_07893 and RHTO_07860 | -
oxoglutarate dehydrogenase (dihydrolipoamide S-succinyltransferase) | CoA + S(8)-succinyldihydrolipoamide => dihydrolipoamide + succinyl-CoA | mitochondrion | 1.2.4.2, 1.8.1.4, 2.3.1.61 | RHTO_02312 and RHTO_07893 and RHTO_07860 | -
glycine-cleavage complex (lipoylprotein) | H+ + L-glycine + lipoylprotein => CO2 + S(8)-aminomethyldihydrolipoylprotein | mitochondrion | 1.4.4.2, 1.8.1.4, 2.1.2.10 | RHTO_02808 and RHTO_01709 and RHTO_07893 and RHTO_06925 | -
glycine-cleavage complex (lipoylprotein) | S(8)-aminomethyldihydrolipoylprotein + THF => 5,10-methylenetetrahydrofolate + ammonium + dihydrolipoylprotein | mitochondrion | 1.4.4.2, 1.8.1.4, 2.1.2.10 | RHTO_02808 and RHTO_01709 and RHTO_07893 and RHTO_06925 | -
glycine-cleavage complex (lipoylprotein) | dihydrolipoylprotein + NAD => H+ + lipoylprotein + NADH | mitochondrion | 1.4.4.2, 1.8.1.4, 2.1.2.10 | RHTO_02808 and RHTO_01709 and RHTO_07893 and RHTO_06925 | -
phosphofructokinase (s7p) | ATP + sedoheptulose 7-phosphate => ADP + H+ + sedoheptulose 1,7-bisphosphate | cytoplasm | 2.7.1.11 | RHTO_00494 | -
sedoheptulose 1,7-bisphosphate D-glyceraldehyde-3-phosphate-lyase | sedoheptulose 1,7-bisphosphate => D-erythrose 4-phosphate + dihydroxyacetone phosphate | cytoplasm | 4.1.2.13 | RHTO_03043 | -
sedoheptulose bisphosphatase | sedoheptulose 1,7-bisphosphate => phosphate + sedoheptulose 7-phosphate | cytoplasm | 3.1.3.37 | RHTO_05036 | -

Subsystem: Gluconeogenesis